Degradation of aromatic compounds - Tichowtungia aerotolerans
KEGG pathway taer01220
Organism: Tichowtungia aerotolerans (Prokaryotes > Bacteria > Kiritimatiellota > Tichowtungia)
The steps and any description are KEGG's general ones. This genome's genes are matched to them by orthology.
Class: Pathway map

[Reactions]
- 4-Hydroxy-2-oxopentanoate => Pyruvate + Acetaldehyde. Acetaldehyde + Pyruvate <=> 4-Hydroxy-2-oxopentanoate (R00750, EC 4.1.3.39). Catalysed by 4-hydroxy 2-oxovalerate aldolase: GT409_10040.
- Acetaldehyde => Acetyl-CoA. Acetaldehyde + CoA + NAD+ <=> Acetyl-CoA + NADH + H+ (R00228, EC 1.2.1.10). Catalysed by acetaldehyde dehydrogenase / alcohol dehydrogenase: adhE (GT409_02575).
- 1-Hydroxymethylnaphthalene => 1-Naphthaldehyde. 1-Hydroxymethylnaphthalene + NAD+ <=> 1-Naphthaldehyde + NADH + H+ (R06917, EC 1.1.1.1). Catalysed by acetaldehyde dehydrogenase / alcohol dehydrogenase: adhE; alcohol dehydrogenase: GT409_15065.
- (2-Naphthyl)methanol => 2-Naphthaldehyde. (2-Naphthyl)methanol + NAD+ <=> 2-Naphthaldehyde + NADH + H+ (R06927, EC 1.1.1.1). Catalysed by acetaldehyde dehydrogenase / alcohol dehydrogenase: adhE; alcohol dehydrogenase: GT409_15065.
